One subsystem of SRR9219977.asm1 (Gibbons-Lab/2021_microbiome_course_data), a genome-scale metabolic model of an organism or community that the file does not name: 5 reactions and 4 genes.
The model file names no subsystems; reactions are grouped by the subsystem or pathway that their identifiers have in BiGG, VMH, KEGG or MetaCyc, so a group may be only a fragment of its pathway.

reaction | equation | compartment | EC | gene rule | PMID
4 amino 5 hydroxymethyl 2 methylpyrimidine synthetase | 5-amino-1-(5-phospho-D-ribosyl)imidazole + 2 H+ => 4-Amino-5-hydroxymethyl-2-methylpyrimidine + Glycolaldehyde + Phosphate | cytosol | - | k141_114_339 | -
Thiamin phosphatase | H2O + Thiamin monophosphate => Phosphate + Thiamin | cytosol | 3.1.3.2 | - | -
Thiamine diphosphokinase | ATP + Thiamin => AMP + H+ + Thiamine diphosphate | cytosol | 2.7.6.2 | k141_253_106 | -
Thiaminase | H2O + Thiamin => 4-Amino-5-hydroxymethyl-2-methylpyrimidine + 4-Methyl-5-(2-hydroxyethyl)-thiazole + H+ | cytosol | 3.5.99.2 | k141_114_548 | -
Thiazole synthesis from xylulose | L-Cysteine + 1-deoxy-D-xylulose + Oxidized ferredoxin + L-Tyrosine => 4-Hydroxy-benzyl alcohol + 4-Methyl-5-(2-hydroxyethyl)-thiazole + CO2 + Reduced ferredoxin + H2O + 2 H+ + Ammonium + Pyruvate | cytosol | - | k141_448_424 | -

Genes: k141_114_339, k141_448_424, k141_253_106, k141_114_548

Subsystem: Thiamine metabolism